Cardiolipin Biosynthesis CL(13:0/14:0/18:2(9Z,11Z)/20:0) (SMP0666293)

Organism: Rattus norvegicus
Category: Metabolite Pathway / Metabolic
Propagated by homology from SMP0225604

Summary:
Cardiolipin (CL) is an important component of the inner mitochondrial membrane where it constitutes about 20% of the total lipid composition. It is essential for the optimal function of numerous enzymes that are involved in mitochondrial energy metabolism (Wikipedia). Cardiolipin biosynthesis occurs mainly in the mitochondria, but there also exists an alternative synthesis route for CDP-diacylglycerol that takes place in the endoplasmic reticulum. This second route may supplement this pathway. All membrane-localized enzymes are coloured dark green in the image. First, dihydroxyacetone phosphate (or glycerone phosphate) from glycolysis is used by the cytosolic enzyme glycerol-3-phosphate dehydrogenase [NAD(+)] to synthesize sn-glycerol 3-phosphate. Second, the mitochondrial outer membrane enzyme glycerol-3-phosphate acyltransferase esterifies an acyl-group to the sn-1 position of sn-glycerol 3-phosphate to form 1-acyl-sn-glycerol 3-phosphate (lysophosphatidic acid or LPA). Third, the enzyme 1-acyl-sn-glycerol-3-phosphate acyltransferase converts LPA into phosphatidic acid (PA or 1,2-diacyl-sn-glycerol 3-phosphate) by esterifying an acyl-group to the sn-2 position of the glycerol backbone. PA is then transferred to the inner mitochondrial membrane to continue cardiolipin synthesis. Fourth, magnesium-dependent phosphatidate cytidylyltransferase catalyzes the conversion of PA into CDP-diacylglycerol. Fifth, CDP-diacylglycerol--glycerol-3-phosphate 3-phosphatidyltransferase synthesizes phosphatidylglycerophosphate (PGP). Sixth, phosphatidylglycerophosphatase and protein-tyrosine phosphatase dephosphorylates PGP to form phosphatidylglycerol (PG). Last, cardiolipin synthase catalyzes the synthesis of cardiolipin by transferring a phosphatidyl group from a second CDP-diacylglycerol to PG. It requires a divalent metal cation cofactor.

References:
PMID 15057822, PMID 22673903, PMID 15489334, PMID 15632090